Carbon fixation in photosynthetic organisms in Lacticaseibacillus paracasei
Subsystem of Lactobacillus paracasei strain LC-Ikematsu (Tjmoutinho/Lactobacillus), a genome-scale metabolic model of Lacticaseibacillus paracasei. It holds 3 reactions and 5 genes.
The model file names no subsystems; reactions are grouped by the subsystem or pathway that their identifiers have in BiGG, VMH, KEGG or MetaCyc, so a group may be only a fragment of its pathway.

1. Sedoheptulose 1,7-bisphosphate D-glyceraldehyde-3-phosphate-lyase (rxn01334_c), EC 4.1.2.-, 4.1.2.13
   Sedoheptulose 1,7-bisphosphate ⇌ Glycerone-phosphate + D-Erythrose4-phosphate  (cytosol)
   Genes: 1597__SBML_DOT5SBML_DOT__peg_._1621 or 1597__SBML_DOT5SBML_DOT__peg_._2279

2. Sedoheptulose 1,7-bisphosphate 1-phosphohydrolase (rxn01345_c), EC 3.1.3.11, 3.1.3.37
   H2O + Sedoheptulose 1,7-bisphosphate → Phosphate + Sedoheptulose7-phosphate  (cytosol)
   Genes: 1597__SBML_DOT5SBML_DOT__peg_._2729

3. D-fructose-6-phosphate D-erythrose-4-phosphate-lyase (adding phosphate; acetyl-phosphate-forming) (rxn00548_c), EC 4.1.2.22
   Phosphate + D-fructose-6-phosphate → H2O + Acetylphosphate + D-Erythrose4-phosphate  (cytosol)
   Genes: 1597__SBML_DOT5SBML_DOT__peg_._1684 or 1597__SBML_DOT5SBML_DOT__peg_._666